Lactobacillus plantarum strain Nizo2753 (Tjmoutinho/Lactobacillus): Phenylalanine, tyrosine and tryptophan biosynthesis
Organism: Lactiplantibacillus plantarum
16 reactions and 13 genes.
The model file names no subsystems; reactions are grouped by the subsystem or pathway that their identifiers have in BiGG, VMH, KEGG or MetaCyc, so a group may be only a fragment of its pathway.

1. ATP:shikimate 3-phosphotransferase (rxn01739_c), EC 2.7.1.71
   ATP + Shikimate <=> ADP + H+ + 3-phosphoshikimate  (cytosol)
   Genes: 1590_._209_._peg_._152

2. Phosphoenolpyruvate:3-phosphoshikimate 5-O-(1-carboxyvinyl)-transferase (rxn02476_c), EC 2.5.1.19
   Phosphoenolpyruvate + 3-phosphoshikimate => Phosphate + 5-O--1-Carboxyvinyl-3-phosphoshikimate  (cytosol)

3. 5-O-(1-Carboxyvinyl)-3-phosphoshikimate phosphate-lyase (chorismate-forming) (rxn01255_c), EC 4.2.3.5
   5-O--1-Carboxyvinyl-3-phosphoshikimate => Phosphate + Chorismate  (cytosol)
   Genes: 1590_._209_._peg_._148

4. Chorismate pyruvate-lyase (amino-accepting) (rxn00727_c), EC 4.1.3.27
   L-Glutamine + Chorismate => Pyruvate + L-Glutamate + H+ + Anthranilate  (cytosol)
   Genes: 1590_._209_._peg_._481

5. N-(5-Phospho-D-ribosyl)anthranilate:pyrophosphate phosphoribosyl-transferase (rxn00791_c), EC 2.4.2.18
   Anthranilate + PRPP => PPi + H+ + N-5-phosphoribosyl-anthranilate  (cytosol)
   Genes: 1590_._209_._peg_._479

6. N-(5-Phospho-beta-D-ribosyl)anthranilate ketol-isomerase (rxn02508_c), EC 5.3.1.24
   N-5-phosphoribosyl-anthranilate <=> 1-(2-carboxyphenylamino)-1-deoxyribulose 5-phosphate  (cytosol)
   Genes: 1590_._209_._peg_._477

7. 1-(2-Carboxyphenylamino)-1-deoxy-D-ribulose-5-phosphate carboxy-lyase(cyclizing) (rxn02507_c), EC 4.1.1.48
   H+ + 1-(2-carboxyphenylamino)-1-deoxyribulose 5-phosphate => H2O + CO2 + Indoleglycerol phosphate  (cytosol)
   Genes: 1590_._209_._peg_._478

8. (1S,2R)-1-C-(indol-3-yl)glycerol 3-phosphate D-glyceraldehyde-3-phosphate-lyase (rxn01682_c), EC 4.1.2.8, 4.2.1.20
   Indoleglycerol phosphate <=> Glyceraldehyde3-phosphate + indol  (cytosol)
   Genes: 1590_._209_._peg_._475 and 1590_._209_._peg_._476

9. L-serine hydro-lyase (adding indole; L-tryptophan-forming) (rxn00474_c), EC 4.2.1.122, 4.2.1.20
   L-Serine + indol => H2O + L-Tryptophan  (cytosol)
   Genes: 1590_._209_._peg_._475 and 1590_._209_._peg_._476

10. chorismate pyruvate-lyase (amino-accepting; anthranilate-forming) (rxn00726_c), EC 4.1.3.27
   NH3 + Chorismate => H2O + Pyruvate + H+ + Anthranilate  (cytosol)
   Genes: 1590_._209_._peg_._481

11. Prephenate:NAD+ oxidoreductase(decarboxylating) (rxn01268_c), EC 1.3.1.12
   NAD + Prephenate => NADH + CO2 + p-hydroxyphenylpyruvate  (cytosol)
   Genes: 1590_._209_._peg_._151

12. Prephenate:NADP+ oxidoreductase(decarboxylating) (rxn01269_c), EC 1.3.1.13
   NADP + Prephenate => NADPH + CO2 + p-hydroxyphenylpyruvate  (cytosol)
   Genes: 1590_._209_._peg_._151

13. Shikimate:NADP+ 3-oxidoreductase (rxn01740_c), EC 1.1.1.25, 1.1.1.282
   NADP + Shikimate <=> NADPH + H+ + 3-Dehydroshikimate  (cytosol)
   Genes: 1590_._209_._peg_._1140

14. Phosphoenolpyruvate:D-erythrose-4-phosphate C-(1-carboxyvinyl)transferase (phosphate hydrolysing, 2-carboxy-2-oxoethyl-forming) (rxn01332_c), EC 2.5.1.54, 4.1.2.15
   H2O + Phosphoenolpyruvate + D-Erythrose4-phosphate => Phosphate + DAHP  (cytosol)
   Genes: 1590_._209_._peg_._2150

15. 2-Dehydro-3-deoxy-D-arabino-heptonate 7-phosphate phosphate-lyase (cyclyzing) (rxn02212_c), EC 4.2.3.4
   DAHP => Phosphate + 5-Dehydroquinate  (cytosol)
   Genes: 1590_._209_._peg_._2149

16. 3-Dehydroquinate hydro-lyase (rxn02213_c), EC 4.2.1.10
   5-Dehydroquinate => H2O + 3-Dehydroshikimate  (cytosol)
   Genes: 1590_._209_._peg_._2939